Lysine biosynthesis in Nakamurella multipartita (strain ATCC 700099 / DSM 44233 / JCM 9543 / Y-104)
Subsystem of Path2Models BMID000000140506, a genome-scale metabolic model of Nakamurella multipartita (strain ATCC 700099 / DSM 44233 / JCM 9543 / Y-104). It holds 16 reactions and 30 genes.
The model assigns no subsystems; reactions are grouped by the KEGG pathway of their KEGG reaction, so a group may be only a fragment of its pathway. Arrows are two-way because the pipeline did not curate directions.

reaction | equation | compartment | EC | gene rule | PMID
ATP:L-aspartate 4-phosphotransferase | ATP + L-aspartate(1-) <=> 4-phosphonato-L-aspartic acid(2-) + ADP | intracellular | 2.7.2.4 | Namu_0694 or MetaCyc_GHQL_703_MONOMER | -
L-Aspartate-4-semialdehyde:NADP+ oxidoreductase (phosphorylating) | H(+) + 4-phosphonato-L-aspartic acid(2-) + NADPH <=> L-aspartate 4-semialdehyde + NADP(+) + phosphate | intracellular | 1.2.1.11 | Namu_0695 or MetaCyc_GHQL_704_MONOMER | -
L-Homoserine:NAD+ oxidoreductase | H(+) + NADH(2-) + L-aspartate 4-semialdehyde <=> L-homoserine zwitterion + NAD(+) | intracellular | 1.1.1.3 | Namu_2095 | -
L-homoserine:NADP+ oxidoreductase | H(+) + L-aspartate 4-semialdehyde + NADPH <=> L-homoserine zwitterion + NADP(+) | intracellular | 1.1.1.3 | Namu_2095 or MetaCyc_GHQL_2125_MONOMER | -
2,3,4,5-Tetrahydrodipicolinate:NADP+ oxidoreductase | H(+) + NADPH + (S)-2,3-dihydrodipicolinate <=> (S)-2,3,4,5-tetrahydrodipicolinate(2-) + NADP(+) | intracellular | 1.3.1.26 | Namu_2227 | -
2,3,4,5-Tetrahydrodipicolinate:NAD+ oxidoreductase | H(+) + NADH(2-) + (S)-2,3-dihydrodipicolinate <=> (S)-2,3,4,5-tetrahydrodipicolinate(2-) + NAD(+) | intracellular | 1.3.1.26 | Namu_2227 | -
Succinyl-CoA:2,3,4,5-tetrahydropyridine-2,6-dicarboxylate N-succinyltransferase | H2O + (S)-2,3,4,5-tetrahydrodipicolinate(2-) + succinyl-CoA(5-) <=> CoA + L-2-succinylamino-6-oxoheptanedioate(3-) | intracellular | 2.3.1.117 | Namu_4304 | -
N-Succinyl-L-2,6-diaminoheptanedioate:2-oxoglutarate amino-transferase | L-2-succinylamino-6-oxoheptanedioate(3-) + L-glutamate <=> N-(3-carboxylatopropionyl)-LL-2,6-diaminopimelate(2-) + 2-oxoglutarate | intracellular | 2.6.1.17 | Namu_0835 or MetaCyc_GHQL_850_MONOMER | -
N-Succinyl-LL-2,6-diaminoheptanedioate amidohydrolase | succinate(2-) + (2S,6S)-2,6-diaminopimelic acid dizwitterion <=> N-(3-carboxylatopropionyl)-LL-2,6-diaminopimelate(2-) + H2O | intracellular | 3.5.1.18 | Namu_2318 or Namu_4301 or MetaCyc_GHQL_4335_MONOMER | -
R04336 | H(+) + H2O + (S)-2,3,4,5-tetrahydrodipicolinate(2-) <=> (S)-2-amino-6-oxopimelate | intracellular | 3.5.99.- | - | -
L-aspartate-4-semialdehyde hydro-lyase [adding pyruvate and cyclizing; (2S,4S)-4-hydroxy-2,3,4,5-tetrahydrodipicolinate-forming] | pyruvate + L-aspartate 4-semialdehyde <=> H(+) + H2O + (4S)-4-hydroxy-2,3,4,5-tetrahydro-(2S)-dipicolinate | intracellular | 4.3.3.-, 4.3.3.7 | Namu_0601 or Namu_2241 or MetaCyc_GHQL_608_MONOMER or MetaCyc_GHQL_2271_MONOMER | -
UDP-N-acetylmuramoyl-L-alanyl-D-glutamyl-meso-2,6-diaminoheptanedioate:D-alanyl-D-alanine ligase(ADP-forming) | H(+) + UDP-N-acetylmuramoyl-L-alanyl-D-glutamyl-6-carboxy-L-lysyl-D-alanyl-D-alanine + ADP + phosphate <=> UDP-N-acetylmuramoyl-L-alanyl-D-gamma-glutamyl-meso-2,6-diaminoheptanedioate(4-) + ATP + D-alanyl-D-alanine | intracellular | 6.3.2.10, 6.3.2.15 | Namu_3928 or MetaCyc_GHQL_3955_MONOMER | -
UDP-N-acetylmuramoyl-L-alanyl-D-glutamate:(L)-meso-2,6-diaminoheptanedioate gamma-ligase (ADP-forming) | H(+) + UDP-N-acetylmuramoyl-L-alanyl-D-gamma-glutamyl-meso-2,6-diaminoheptanedioate(4-) + ADP + phosphate <=> ATP + meso-2,6-diaminopimelic acid dizwitterion + UDP-N-acetylmuramoyl-L-alanyl-D-glutamate(4-) | intracellular | 6.3.2.13 | Namu_3929 or MetaCyc_GHQL_3956_MONOMER | -
LL-2,6-Diaminoheptanedioate 2-epimerase | (2S,6S)-2,6-diaminopimelic acid dizwitterion <=> meso-2,6-diaminopimelic acid dizwitterion | intracellular | 5.1.1.7 | Namu_3982 or MetaCyc_GHQL_4009_MONOMER | -
meso-2,6-diaminoheptanedioate carboxy-lyase (L-lysine-forming) | H(+) + meso-2,6-diaminopimelic acid dizwitterion <=> CO(2) + L-lysinium(1+) | intracellular | 4.1.1.20 | Namu_2093 or Namu_3879 or MetaCyc_GHQL_2123_MONOMER or MetaCyc_GHQL_3906_MONOMER or MetaCyc_GHQL_5082_MONOMER | -
2-Hydroxybutane-1,2,4-tricarboxylate hydro-lyase | H2O + but-1-ene-1,2,4-tricarboxylate <=> (2R)-homocitrate | intracellular | 4.2.1.114, 4.2.1.36, 4.2.1.79 | Namu_2293 or Namu_3640 | -

Genes: Namu_0694, MetaCyc_GHQL_703_MONOMER, Namu_0695, MetaCyc_GHQL_704_MONOMER, Namu_2095, MetaCyc_GHQL_2125_MONOMER, Namu_3928, MetaCyc_GHQL_3955_MONOMER, Namu_0601, Namu_2241, MetaCyc_GHQL_608_MONOMER, MetaCyc_GHQL_2271_MONOMER, Namu_2227, Namu_4304, Namu_0835, MetaCyc_GHQL_850_MONOMER, Namu_2318, Namu_4301, MetaCyc_GHQL_4335_MONOMER, Namu_3982, MetaCyc_GHQL_4009_MONOMER, Namu_2093, Namu_3879, MetaCyc_GHQL_2123_MONOMER, MetaCyc_GHQL_3906_MONOMER, MetaCyc_GHQL_5082_MONOMER, Namu_3929, MetaCyc_GHQL_3956_MONOMER, Namu_2293, Namu_3640